Lipopolysaccharide Biosynthesis / Recycling in an organism or community that the file does not name
Subsystem of GintestinalisAssemblageADH (maureencarey/paradigm), a genome-scale metabolic model of an organism or community that the file does not name. It holds 16 reactions and 6 genes.
The model file names no subsystems; reactions are grouped by the subsystem or pathway that their identifiers have in BiGG, VMH, KEGG or MetaCyc, so a group may be only a fragment of its pathway.

1. ADP-D-glycero-D-manno-heptose epimerase (AGMHE), EC 5.1.3.20
   ADP-D-glycero-D-manno-heptose -> ADP-L-glycero-D-manno-heptose  (cytoplasm)
   Genes: DHA2_7982-t26_1-p1

2. Core oligosaccharide lipid A diphosphate transport via ABC system (periplasm to extracellular) (COLIPAPabctexc)
   ATP [cytoplasm] + Core oligosaccharide lipid A diphosphate [extracellular] + H2O [cytoplasm] -> ADP [cytoplasm] + Core oligosaccharide lipid A diphosphate [extracellular] + H+ [cytoplasm] + Phosphate [cytoplasm]
   Genes: DHA2_16575-t26_1-p1

3. Enterobacterial common antigen (x4) core oligosaccharide lipid A transport via ABC system (periplasm to extracellular) (ECA4COLIPAabctexc)
   ATP [cytoplasm] + (enterobacterial common antigen)x4 core oligosaccharide lipid A [extracellular] + H2O [cytoplasm] -> ADP [cytoplasm] + (enterobacterial common antigen)x4 core oligosaccharide lipid A [extracellular] + H+ [cytoplasm] + Phosphate [cytoplasm]
   Genes: DHA2_16575-t26_1-p1

4. Phosphoethanolamine lipid IVa transport via vector periplasm to extracellular (ENLIPIDAt1exc)
   Periplasmic lipid A binding protein [periplasm] + 1' Phosphoethanolamin lipidIVa [extracellular] -> 1' Phosphoethanolamin lipidIVa [periplasm]
   Genes: DHA2_16575-t26_1-p1

5. Geobacter metallireucens modelified lipid A transport via ABC system (periplasm) (GM1LIPAabcppc)
   ATP [cytoplasm] + H2O [cytoplasm] + Heptosyl-glucosyl-heptosyl-heptosyl-kdo2-lipidA [cytoplasm] -> ADP [cytoplasm] + H+ [cytoplasm] + Heptosyl-glucosyl-heptosyl-heptosyl-kdo2-lipidA [periplasm] + Phosphate [cytoplasm]
   Genes: DHA2_17132-t26_1-p1

6. Geobacter metallireucens modelified lipid A transport via ABC system (periplasm) (GM2LIPAabcppc)
   ATP [cytoplasm] + H2O [cytoplasm] + Heptosyl-glucosyl-heptosyl-heptosyl-kdo2-lipidA (glucosediamine) [cytoplasm] -> ADP [cytoplasm] + H+ [cytoplasm] + Heptosyl-glucosyl-heptosyl-heptosyl-kdo2-lipidA (glucosediamine) [periplasm] + Phosphate [cytoplasm]
   Genes: DHA2_17132-t26_1-p1

7. Phosphoethanolamine lipid A transport via ABC system (periplasm to extracellular) (ENLIPAabctexc)
   ATP [cytoplasm] + Phosphoethanolamine KDO(2)-lipid (A) [extracellular] + H2O [cytoplasm] -> ADP [cytoplasm] + Phosphoethanolamine KDO(2)-lipid (A) [extracellular] + H+ [cytoplasm] + Phosphate [cytoplasm]
   Genes: DHA2_16575-t26_1-p1

8. KDO(2)-lipid IV A transport via ABC system (periplasm to extracellular) (K2L4Aabctexc)
   ATP [cytoplasm] + H2O [cytoplasm] + KDO(2)-lipid IV(A) [extracellular] -> ADP [cytoplasm] + H+ [cytoplasm] + KDO(2)-lipid IV(A) [cytoplasm] + Phosphate [cytoplasm]
   Genes: DHA2_16575-t26_1-p1

9. O16 antigen (x4) core oligosaccharide lipid A transport via ABC system (periplasm to extracellular) (O16A4COLIPAabctexc)
   ATP [cytoplasm] + H2O [cytoplasm] + (O16 antigen)x4 core oligosaccharide lipid A [extracellular] -> ADP [cytoplasm] + H+ [cytoplasm] + (O16 antigen)x4 core oligosaccharide lipid A [extracellular] + Phosphate [cytoplasm]
   Genes: DHA2_16575-t26_1-p1

10. Arabinose modified core oligosaccharide lipid A transport via ABC system (periplasm to extracellular) (ACOLIPAabctexc)
   4-Amino-4-deoxy-L-arabinose modified core oligosaccharide lipid A [extracellular] + ATP [cytoplasm] + H2O [cytoplasm] -> 4-Amino-4-deoxy-L-arabinose modified core oligosaccharide lipid A [extracellular] + ADP [cytoplasm] + H+ [cytoplasm] + Phosphate [cytoplasm]
   Genes: DHA2_16575-t26_1-p1

11. Cold lipid A transport via ABC system (periplasm to extracellular) (CLIPAabctexc)
   ATP [cytoplasm] + H2O [cytoplasm] + Cold adapted KDO(2)-lipid (A) [extracellular] -> ADP [cytoplasm] + H+ [cytoplasm] + Cold adapted KDO(2)-lipid (A) [cytoplasm] + Phosphate [cytoplasm]
   Genes: DHA2_16575-t26_1-p1

12. Lipid (cold) A transport via ABC system (periplasm) (LIPACabcppc)
   ATP [cytoplasm] + H2O [cytoplasm] + Cold adapted KDO(2)-lipid (A) [cytoplasm] -> ADP [cytoplasm] + H+ [cytoplasm] + Cold adapted KDO(2)-lipid (A) [extracellular] + Phosphate [cytoplasm]
   Genes: DHA2_115052-t26_1-p1 or DHA2_150268-t26_1-p1

13. Core oligosaccharide lipid A transport via ABC system (periplasm) (COLIPAabcppc)
   ATP [cytoplasm] + Core oligosaccharide lipid A [cytoplasm] + H2O [cytoplasm] -> ADP [cytoplasm] + Core oligosaccharide lipid A [extracellular] + H+ [cytoplasm] + Phosphate [cytoplasm]
   Genes: DHA2_115052-t26_1-p1 or DHA2_150268-t26_1-p1 or DHA2_152854-t26_1-p1

14. Core oligosaccharide lipid A transport via ABC system (periplasm to extracellular) (COLIPAabctexc)
   ATP [cytoplasm] + Core oligosaccharide lipid A [extracellular] + H2O [cytoplasm] -> ADP [cytoplasm] + Core oligosaccharide lipid A [cytoplasm] + H+ [cytoplasm] + Phosphate [cytoplasm]
   Genes: DHA2_16575-t26_1-p1

15. Lipid A transport via ABC system (periplasm) (LIPAabcppc)
   ATP [cytoplasm] + H2O [cytoplasm] + KDO(2)-lipid (A) [cytoplasm] -> ADP [cytoplasm] + H+ [cytoplasm] + KDO(2)-lipid (A) [extracellular] + Phosphate [cytoplasm]
   Genes: DHA2_115052-t26_1-p1 or DHA2_150268-t26_1-p1 or DHA2_17132-t26_1-p1

16. Lipid A transport via ABC system (periplasm to extracellular) (LIPAabctexc)
   ATP [cytoplasm] + H2O [cytoplasm] + KDO(2)-lipid (A) [extracellular] -> ADP [cytoplasm] + H+ [cytoplasm] + KDO(2)-lipid (A) [cytoplasm] + Phosphate [cytoplasm]
   Genes: DHA2_16575-t26_1-p1